S88_minglc_871_04-11-2021 (andreas-wagner-uzh/community-assembly-2022): Lysine biosynthesis
Organism: an organism or community that the file does not name
4 reactions.
The model file names no subsystems; reactions are grouped by the subsystem or pathway that their identifiers have in BiGG, VMH, KEGG or MetaCyc, so a group may be only a fragment of its pathway.

1. N6-(L-1,3-Dicarboxypropyl)-L-lysine:NAD+ oxidoreductase (R00715)
   NADH + 2-Oxoglutarate + L-Lysine + H+ -> H2O + NAD + Saccharopine  (cytosol)

2. rxn03012 (R04336)
   L-2-Amino-6-oxopimelate <-> H2O + thdp  (cytosol)

3. 2,3,4,5-Tetrahydrodipicolinate:NAD+ oxidoreductase (R04198)
   NAD + thdp <-> NADH + H+ + 23dhdp  (cytosol)

4. LL-2,6-diaminoheptanedioate:2-oxoglutarate aminotransferase (R07613)
   2-Oxoglutarate + 26dap-LL <-> H2O + L-Glutamate + thdp  (cytosol)